AGORA2 Streptococcus agalactiae SS1219: genome-scale metabolic model of Streptococcus agalactiae SS1219 (version 2.01)
AGORA2 reconstructs the metabolism of human-associated microbes: drafts from KBase/ModelSEED refined with the DEMETER pipeline (Heinken et al. 2023, PMID 36658342).

The model has 2107 reactions, 1932 metabolites and 838 genes. Metabolites by compartment: cytosol 1478, extracellular space 454.

Subsystems (reactions, genes):
- Exchange/demand reaction: 468, 121
- Transport, extracellular: 458, 129
- Drug metabolism: 170, 1
- Glycerophospholipid metabolism: 134, 40
- Fatty acid synthesis: 120, 7
- Cell wall biosynthesis: 61, 35
- Nucleotide interconversion: 56, 42
- Glycolysis/gluconeogenesis: 31, 41
- Folate metabolism: 29, 25
- Xenobiotics metabolism: 25, 20
- Methionine and cysteine metabolism: 22, 26
- Pyruvate metabolism: 22, 31
- Arginine and proline metabolism: 19, 23
- Pentose and glucuronate interconversions: 19, 23
- Pentose phosphate pathway: 18, 27
- Aminosugar metabolism: 18, 25
- Peptide metabolism: 18, 3
- Starch and sucrose metabolism: 17, 8
- Ubiquinone and other terpenoid-quinone biosynthesis: 16, 1
- Flavonoid, isoflavonoid, and polyphenol metabolism: 16, 11
- Fructose and mannose metabolism: 15, 24
- Glycine, serine, alanine, and threonine metabolism: 15, 18
- Reactions with no subsystem: 14, 18
- Valine, leucine, and isoleucine metabolism: 12, 6
- Vitamin B2 metabolism: 12, 14
- Histidine metabolism: 12, 5
- Phenylalanine metabolism: 12, 16
- Purine synthesis: 11, 11
- NAD metabolism: 11, 10
- CoA synthesis: 10, 11
- Fatty acid oxidation: 10, 8
- Vitamin B12 metabolism: 10, 0
- Thiamine metabolism: 10, 18
- Galactose metabolism: 9, 15
- Propanoate metabolism: 8, 12
- Alanine and aspartate metabolism: 8, 8
- Pyrimidine synthesis: 8, 18
- Miscellaneous: 8, 12
- Vitamin B6 metabolism: 7, 7
- Purine catabolism: 7, 11
- Heme synthesis: 7, 1
- Squalene and cholesterol synthesis: 7, 13
- Terpenoid backbone biosynthesis: 7, 5
- Pyrimidine catabolism: 6, 10
- Tryptophan metabolism: 6, 6
- Plant polysaccharide degradation: 5, 4
- Beta-alanine metabolism: 5, 9
- Lysine metabolism: 5, 4
- Butanoate metabolism: 5, 10
- Sulfur metabolism: 5, 10
- Glutamate metabolism: 5, 5
- Glutathione metabolism: 5, 7
- Cholesterol metabolism: 5, 4
- Urea cycle: 5, 4
- Inositol phosphate metabolism: 5, 3
- Nucleotide salvage pathway: 4, 8
- Nucleotide sugar metabolism: 4, 9
- Bile acid metabolism: 4, 6
- Tetrahydrobiopterin metabolism: 4, 4
- O-glycan degradation: 4, 1
- Tyrosine metabolism: 3, 8
- Ascorbate and aldarate metabolism: 3, 5
- Geraniol degradation: 3, 5
- Fatty acid biosynthesis: 3, 1
- Zeatin biosynthesis: 2, 2
- Toluene degradation: 2, 2
- N-glycan degradation: 2, 1
- Biotin metabolism: 2, 5
- Atrazine degradation: 2, 2
- C5-branched dibasic acid metabolism: 2, 4
- Glyoxylate and dicarboxylate metabolism: 2, 2
- Citric acid cycle: 2, 2
- tRNA Charging: 2, 1
- Lipopolysaccharide biosynthesis: 2, 3
- Histone phosphorylation: 2, 4
- Limonene and pinene degradation: 2, 2
- Unassigned: 2, 5
- Vitamin A metabolism: 2, 5
- ROS detoxification: 2, 2
- Taurine and hypotaurine metabolism: 2, 3
- Others: 2, 5
- Benzoate degradation: 1, 1
- Carbon fixation pathways in prokaryotes: 1, 1
- Aminobenzoate degradation: 1, 1
- Steroid metabolism: 1, 1
- Biosynthesis of siderophore group nonribosomal peptides: 1, 3
- Primary amine metabolism: 1, 4
- Cyanoamino acid metabolism: 1, 2
- Oxidative phosphorylation: 1, 2
- Lipoate metabolism: 1, 2
- Selenoamino acid metabolism: 1, 3
- CoA catabolism: 1, 1
- Bile acid synthesis: 1, 4